MetaCyc:3,8-divinyl-chlorophyllide a biosynthesis I (aerobic, light-dependent) in an organism or community that the file does not name
Subsystem of Model Exported from COBRA Toolbox (emilpaulitz/PCM), a genome-scale metabolic model of an organism or community that the file does not name. It holds 6 reactions and 6 genes.

- NADPH + O2, oxygen + H+, proton + 13(1)-Hydroxy-magnesium-protoporphyrin IX 13-monomethyl ester -> 2 H2O, water + NADP+ + 13(1)-Oxo-magnesium-protoporphyrin IX 13-monomethyl ester in the chloroplast. magnesium-protoporphyrin IX monomethyl ester (oxidative) cyclase (EC 1.14.13.81), encoded by ATAre_2_3G52000. KEGG R06266.
- 4 H+, proton + Uroporphyrinogen_III -> Coproporphyrinogen_III + 4 CO2, carbon dioxide in the chloroplast. uroporphyrinogen III decarboxylase d0 (EC 4.1.1.37), encoded by ATAre_2_2G39330. KEGG R03197.
- O2, oxygen + 2 H+, proton + Coproporphyrinogen_III -> 2 H2O, water + Protoporphyrinogen_IX + 2 CO2, carbon dioxide in the chloroplast. coproporphyrinogen III oxidase d0 (EC 1.3.3.3), encoded by ATAre_2_1G12360. KEGG R03220.
- 3 O2, oxygen + Protoporphyrinogen_IX -> 3 Hydrogen peroxide + Protoporphyrin in the chloroplast. protoporphyrinogen-IX:oxygen oxidoreductase (EC 1.3.3.4), encoded by ATAre_2_4G11760.
- O2, oxygen + 2 H+, proton + Coproporphyrinogen_III -> 2 H2O, water + Protoporphyrinogen_IX + 2 CO2, carbon dioxide in the chloroplast. coproporphyrinogen III oxidase d0 (EC 1.3.3.3), encoded by ATAre_2_4G13400. KEGG R03220.
- 4 H+, proton + Uroporphyrinogen_III -> Coproporphyrinogen_III + 4 CO2, carbon dioxide in the chloroplast. uroporphyrinogen III decarboxylase d0 (EC 4.1.1.37), encoded by ATAre_2_3G23930. KEGG R03197.

Genes: ATAre_2_1G12360, ATAre_2_4G13400, ATAre_2_3G52000, ATAre_2_4G11760, ATAre_2_2G39330, ATAre_2_3G23930